Cardiolipin Biosynthesis CL(20:4(5Z,8Z,11Z,14Z)/18:2(9Z,12Z)/22:6(4Z,7Z,10Z,13Z,16Z,19Z)/22:5(4Z,7Z,10Z,13Z,16Z)) (SMP0704505)

Organism: Rattus norvegicus
Category: Metabolite Pathway / Metabolic

Summary
Cardiolipin (CL) is an important component of the inner mitochondrial membrane where it constitutes about 20% of the total lipid composition. It is essential for the optimal function of numerous enzymes that are involved in mitochondrial energy metabolism (Wikipedia). Cardiolipin biosynthesis occurs mainly in the mitochondria, but there also exists an alternative synthesis route for CDP-diacylglycerol that takes place in the endoplasmic reticulum. This second route may supplement this pathway. All membrane-localized enzymes are coloured dark green in the image. First, dihydroxyacetone phosphate (or glycerone phosphate) from glycolysis is used by the cytosolic enzyme glycerol-3-phosphate dehydrogenase [NAD(+)] to synthesize sn-glycerol 3-phosphate. Second, the mitochondrial outer membrane enzyme glycerol-3-phosphate acyltransferase esterifies an acyl-group to the sn-1 position of sn-glycerol 3-phosphate to form 1-acyl-sn-glycerol 3-phosphate (lysophosphatidic acid or LPA). Third, the enzyme 1-acyl-sn-glycerol-3-phosphate acyltransferase converts LPA into phosphatidic acid (PA or 1,2-diacyl-sn-glycerol 3-phosphate) by esterifying an acyl-group to the sn-2 position of the glycerol backbone. PA is then transferred to the inner mitochondrial membrane to continue cardiolipin synthesis. Fourth, magnesium-dependent phosphatidate cytidylyltransferase catalyzes the conversion of PA into CDP-diacylglycerol. Fifth, CDP-diacylglycerol--glycerol-3-phosphate 3-phosphatidyltransferase synthesizes phosphatidylglycerophosphate (PGP). Sixth, phosphatidylglycerophosphatase and protein-tyrosine phosphatase dephosphorylates PGP to form phosphatidylglycerol (PG). Last, cardiolipin synthase catalyzes the synthesis of cardiolipin by transferring a phosphatidyl group from a second CDP-diacylglycerol to PG. It requires a divalent metal cation cofactor.

References
PMID 15057822, PMID 22673903, PMID 15489334, PMID 15632090